One subsystem of GCA_030296915.1 (dienerlab/2026_strain_course), a genome-scale metabolic model of an organism or community that the file does not name: 40 reactions and 2 genes.

1. Succinyl-CoA:acetyl-CoA C-acyltransferase, EC 2.3.1.16, 2.3.1.9
   CoA + 3-Oxoadipyl-CoA → Acetyl-CoA + Succinyl-CoA  (cytosol)
   Genes: AP028031_1_1643

2. Acetyl-CoA:acetyl-CoA C-acetyltransferase, EC 2.3.1.16, 2.3.1.9
   2 Acetyl-CoA ⇌ CoA + Acetoacetyl-CoA  (cytosol)
   Genes: AP028031_1_1643

3. (S)-3-Hydroxybutanoyl-CoA:NAD+ oxidoreductase, EC 1.1.1.35
   NAD + (S)-3-Hydroxybutyryl-CoA ⇌ H+ + NADH + Acetoacetyl-CoA  (cytosol)
   Genes: AP028031_1_1641

4. (S)-3-Hydroxybutanoyl-CoA:NADP+ oxidoreductase, EC 1.1.1.157
   2 H+ + NADPH + Acetoacetyl-CoA → NADP + 3-Hydroxybutanoyl-CoA  (cytosol)
   Genes: AP028031_1_1641

5. acetyl-CoA:propanoyl-CoA 2-C-acetyltransferase, EC 2.3.1.16, 2.3.1.9
   Acetyl-CoA + Propionyl-CoA ⇌ CoA + 2-Methylacetoacetyl-CoA  (cytosol)
   Genes: AP028031_1_1643

6. butanoyl-CoA:acetyl-CoA C-butanoyltransferase, EC 2.3.1.16, 2.3.1.9
   Acetyl-CoA + Butyryl-CoA ⇌ CoA + 3-Oxohexanoyl-CoA  (cytosol)
   Genes: AP028031_1_1643

7. (S)-Hydroxyhexanoyl-CoA:NAD+ oxidoreductase, EC 1.1.1.35
   NAD + (S)-Hydroxyhexanoyl-CoA ⇌ H+ + NADH + 3-Oxohexanoyl-CoA  (cytosol)
   Genes: AP028031_1_1641

8. Octanoyl-CoA:acetyl-CoA C-acyltransferase, EC 2.3.1.16, 2.3.1.9
   Acetyl-CoA + Octanoyl-CoA ⇌ CoA + 3-Oxodecanoyl-CoA  (cytosol)
   Genes: AP028031_1_1643

9. (S)-Hydroxydecanoyl-CoA:NAD+ oxidoreductase, EC 1.1.1.35
   NAD + (S)-Hydroxydecanoyl-CoA ⇌ H+ + NADH + 3-Oxodecanoyl-CoA  (cytosol)
   Genes: AP028031_1_1641

10. myristoyl-CoA:acetylCoA C-myristoyltransferase, EC 2.3.1.16, 2.3.1.9
   Acetyl-CoA + Myristoyl-CoA ⇌ CoA + 3-Oxopalmitoyl-CoA  (cytosol)
   Genes: AP028031_1_1643

11. (S)-3-Hydroxyhexadecanoyl-CoA:NAD+ oxidoreductase, EC 1.1.1.35
   NAD + (S)-3-Hydroxyhexadecanoyl-CoA ⇌ H+ + NADH + 3-Oxopalmitoyl-CoA  (cytosol)
   Genes: AP028031_1_1641

12. Decanoyl-CoA:acetyl-CoA C-acyltransferase, EC 2.3.1.16, 2.3.1.9
   Acetyl-CoA + Decanoyl-CoA ⇌ CoA + 3-Oxododecanoyl-CoA  (cytosol)
   Genes: AP028031_1_1643

13. (S)-3-Hydroxydodecanoyl-CoA:NAD+ oxidoreductase, EC 1.1.1.35
   NAD + (S)-3-Hydroxydodecanoyl-CoA ⇌ H+ + NADH + 3-Oxododecanoyl-CoA  (cytosol)
   Genes: AP028031_1_1641

14. Hexanoyl-CoA:acetyl-CoA C-acyltransferase, EC 2.3.1.16, 2.3.1.9
   Acetyl-CoA + Hexanoyl-CoA ⇌ CoA + 3-Oxooctanoyl-CoA  (cytosol)
   Genes: AP028031_1_1643

15. (S)-Hydroxyoctanoyl-CoA:NAD+ oxidoreductase, EC 1.1.1.35
   NAD + (S)-Hydroxyoctanoyl-CoA ⇌ H+ + NADH + 3-Oxooctanoyl-CoA  (cytosol)
   Genes: AP028031_1_1641

16. rxn03796, EC 2.3.1.16, 2.3.1.9
   CoA + Benzoyl acetyl-CoA ⇌ H+ + Acetyl-CoA + Benzoyl-CoA  (cytosol)
   Genes: AP028031_1_1643

17. Acyl-CoA:acetyl-CoA C-acyltransferase, EC 2.3.1.16, 2.3.1.9
   Acetyl-CoA + Acyl-CoA ⇌ CoA + 3-Oxoacyl-CoA  (cytosol)
   Genes: AP028031_1_1643

18. (3S)-3-Hydroxyacyl-CoA:NAD+ oxidoreductase, EC 1.1.1.35
   NAD + (S)-3-Hydroxyacyl-CoA ⇌ H+ + NADH + 3-Oxoacyl-CoA  (cytosol)
   Genes: AP028031_1_1641

19. Lauroyl-CoA:acetyl-CoA C-acyltransferase, EC 2.3.1.16, 2.3.1.9
   Acetyl-CoA + Lauroyl-CoA ⇌ CoA + 3-Oxotetradecanoyl-CoA  (cytosol)
   Genes: AP028031_1_1643

20. (S)-3-Hydroxytetradecanoyl-CoA:NAD+ oxidoreductase, EC 1.1.1.35
   H+ + NADH + 3-Oxotetradecanoyl-CoA → NAD + (S)-3-Hydroxytetradecanoyl-CoA  (cytosol)
   Genes: AP028031_1_1641

21. rxn07681, EC 2.3.1.16, 2.3.1.9
   Acetyl-CoA + OPC6-CoA ⇌ CoA + 3-Oxo-OPC8-CoA  (cytosol)
   Genes: AP028031_1_1643

22. rxn07680, EC 1.1.1.35
   NAD + 3-Hydroxy-OPC8-CoA ⇌ H+ + NADH + 3-Oxo-OPC8-CoA  (cytosol)
   Genes: AP028031_1_1641

23. rxn07685, EC 2.3.1.16, 2.3.1.9
   Acetyl-CoA + OPC4-CoA ⇌ CoA + 3-Oxo-OPC6-CoA  (cytosol)
   Genes: AP028031_1_1643

24. rxn07684, EC 1.1.1.35
   NAD + 3-Hydroxy-OPC6-CoA ⇌ H+ + NADH + 3-Oxo-OPC6-CoA  (cytosol)
   Genes: AP028031_1_1641

25. rxn07689, EC 2.3.1.16, 2.3.1.9
   Acetyl-CoA + (+)-7-Isojasmonic acid CoA ⇌ CoA + 3-Oxo-OPC4-CoA  (cytosol)
   Genes: AP028031_1_1643

26. rxn07688, EC 1.1.1.35
   NAD + 3-Hydroxy-OPC4-CoA ⇌ H+ + NADH + 3-Oxo-OPC4-CoA  (cytosol)
   Genes: AP028031_1_1641

27. rxn07727, EC 2.3.1.16, 2.3.1.9
   Acetyl-CoA + (4Z,7Z,10Z,13Z,16Z,19Z)-Docosahexaenoyl-CoA ⇌ CoA + (6Z,9Z,12Z,15Z,18Z,21Z)-3-Oxotetracosahexa-6,9,12,15,18,21-enoyl-CoA  (cytosol)
   Genes: AP028031_1_1643

28. rxn07743, EC 2.3.1.16, 2.3.1.9
   Acetyl-CoA + (4Z,7Z,10Z,13Z,16Z)-Docosapentaenoyl-CoA ⇌ CoA + (6Z,9Z,12Z,15Z,18Z)-3-Oxotetracosapenta-6,9,12,15,18-enoyl-CoA  (cytosol)
   Genes: AP028031_1_1643

29. 7-methyl-3-oxo-6-octenoyl-CoA:acetyl-CoA C-acyltransferase, EC 2.3.1.16, 2.3.1.9
   CoA + 7-Methyl-3-oxo-6-octenoyl-CoA ⇌ Acetyl-CoA + 5-Methylhex-4-enoyl-CoA  (cytosol)
   Genes: AP028031_1_1643

30. 3-methylcrotonyl-CoA:acetyl-CoA C-acyltransferase, EC 2.3.1.16, 2.3.1.9
   CoA + 5-Methyl-3-oxo-4-hexenoyl-CoA ⇌ H+ + Acetyl-CoA + Dimethylacryloyl-CoA  (cytosol)
   Genes: AP028031_1_1643

31. 3alpha,7alpha,24-trihydroxy-5beta-cholestanoyl-CoA:NAD+ oxidoreductase, EC 1.1.1.35
   NAD + 3alpha,7alpha,24-Trihydroxy-5beta-cholestanoyl-CoA ⇌ H+ + NADH + 3alpha,7alpha-Dihydroxy-5beta-24-oxocholestanoyl-CoA  (cytosol)
   Genes: AP028031_1_1641

32. acetyl-CoA C-acyltransferase, putative / 3-ketoacyl-CoA thiolase, putative, EC 2.3.1.16, 2.3.1.9
   CoA + 3alpha,7alpha-Dihydroxy-5beta-24-oxocholestanoyl-CoA → Propionyl-CoA + Chenodeoxyglycocholoyl-CoA  (cytosol)
   Genes: AP028031_1_1643

33. 3alpha,7alpha,12alpha,24-tetrahydroxy-5beta-cholestanoyl-CoA:NAD+ oxidoreductase, EC 1.1.1.35
   NAD + 3alpha,7alpha,12alpha,24-Tetrahydroxy-5beta-cholestanoyl-CoA ⇌ H+ + NADH + 3alpha,7alpha,12alpha-Trihydroxy-5beta-24-oxocholestanoyl-CoA  (cytosol)
   Genes: AP028031_1_1641

34. 3alpha,7alpha,12alpha,24-tetrahydroxy-5beta-cholestanoyl-CoA:NAD+ oxidoreductase, EC 1.1.1.35
   NAD + (24R,25R)-3alpha,7alpha,12alpha,24-Tetrahydroxy-5beta-cholestan-26- oyl-CoA ⇌ H+ + NADH + 3alpha,7alpha,12alpha-Trihydroxy-5beta-24-oxocholestanoyl-CoA  (cytosol)
   Genes: AP028031_1_1641

35. (3S)-3-Hydroxyacyl-CoA:NAD+ oxidoreductase, EC 1.1.1.35
   NAD + (Hydroxymethylphenyl)succinyl-CoA ⇌ H+ + NADH + Benzoylsuccinyl-CoA  (cytosol)
   Genes: AP028031_1_1641

36. (S)-3-hydroxyacyl-CoA:NAD+ oxidoreductase, EC 1.1.1.35
   H+ + NADH + 3-Oxoadipyl-CoA → NAD + (3S)-3-Hydroxyadipyl-CoA  (cytosol)
   Genes: AP028031_1_1641

37. 3-hydroxy-5-methylhex-4-enoyl-CoA:NAD+ oxidoreductase, EC 1.1.1.35
   NAD + 3-Hydroxy-5-methylhex-4-enoyl-CoA ⇌ H+ + NADH + 5-Methyl-3-oxo-4-hexenoyl-CoA  (cytosol)
   Genes: AP028031_1_1641

38. 3-hydroxyacyl-CoA dehydrogenase (3-oxooctadecanoyl-CoA), EC 1.1.1.35
   NAD + (S)-3-Hydroxyoctadecanoyl-CoA → H+ + NADH + 3-Oxostearoyl-CoA  (cytosol)
   Genes: AP028031_1_1641

39. 3-ketoacyl-CoA thiolase, EC 2.3.1.16, 2.3.1.9
   CoA + 3-Oxostearoyl-CoA → H+ + Acetyl-CoA + Palmitoyl-CoA  (cytosol)
   Genes: AP028031_1_1643

40. 3-Hydroxy-2-methylpropanoate:NAD+ oxidoreductase, EC 1.1.1.35
   NAD + (2R)-3-hydroxy-2-methylpropanoate ⇌ H+ + NADH + (2S)-2-methyl-3-oxopropanoate  (cytosol)
   Genes: AP028031_1_1641

Genes: AP028031_1_1643, AP028031_1_1641

Subsystem: (R)- and (S)-3-hydroxybutanoate biosynthesis (engineered)